gapfilled_cpd11461_c0 (C-CoMP-STC/GEM-mit1002): Exchange and demand reactions
Organism: an organism or community that the file does not name
1299 reactions.

Boundary reactions, extracellular, both ways: H+; Fumarate; Succinate; Pb; PPi; L-Proline; Na+; Cd2+; Cbl; Inosine; L-Glutamate; Cytidine; Ca2+; Cu2+; Thymidine; (R)-3-Hydroxybutanoate; NH3; Ni2+; K+; Glycerol; Phosphate; Deoxyadenosine; Uridine; Palmitate; D-Glucose; Deoxycytidine; Carnitine; Xylose; L-Aspartate; L-Alanine; XAN; Allantoin; Heme; D-Alanine; Galactose; Cytosine; Glycine; Thiamin; Acetoacetate; Butyrate; L-Lactate; Zn2+; Sulfate; BET; Myristic acid; Mn2+; Guanosine; Hg2+; Vitamin B12; Choline; Uracil; ocdca; Adenine; Calomide; H2O; Mg; fe3; O2; Methanol; CO2; Enterobactin; Fe-enterochlin.

Boundary reactions, cytosol, leaves the system: S-Adenosyl-4-methylthio-2-oxobutanoate; Biomass; glycogen(n-1); 5'-Deoxyadenosine; p-Cresol; ABEE; 2-Amino-4-hydroxy-6-hydroxymethyl-7-8-dihydropteridinediphosphate; PPi; H+; Dihydropteroate; ATP; Glycine; gamma-Glutamylcysteine; ADP; Phosphate; GSH; Lipoamide; 2-Methyl-1-hydroxypropyl-TPP; TPP; S-(2-Methylpropionyl)-dihydrolipoamide; IMP; PRPP; HYXN; Acetyl-CoA; L-Serine; CoA; O-Acetyl-L-serine; CMP; CDP; Fumarate; UDP-N-acetylglucosamine; Undecaprenyl-diphospho-N-acetylmuramoyl-L-alanyl-D-glutamyl-meso-2-6-diaminopimeloyl-D-alanyl-D-alanine; UDP; Undecaprenyl-diphospho-N-acetylmuramoyl--N-acetylglucosamine-L-ala-D-glu-meso-2-6-diaminopimeloyl-D-ala-D-ala; H2O; Isochorismate; Pyruvate; 2,3-Dihydroxy-2,3-dihydrobenzoate; fa6; AMP; fa6coa; L-Glutamate; L-Cysteine; dCDP; dCTP; Oxaloacetate; CO2; Phosphoenolpyruvate; 2-Hydroxyethyl-ThPP; S-Acetyldihydrolipoamide; Maltose; D-Glucose; dTDP-4-oxo-6-deoxy-D-glucose; dTDP-4-oxo-L-rhamnose; Myristoyl-ACP; Myristoyl-CoA; ACP; 2'-Deoxy-5-hydroxymethylcytidine-5'-diphosphate; 2'-Deoxy-5-hydroxymethylcytidine-5'-triphosphate; DNA replication; H2; Ubiquinone-8; Ubiquinol-8; 1-deoxy-D-xylulose5-phosphate; 3-Amino-2-oxopropyl phosphate; Pyridoxine phosphate; Oxalosuccinate; 2-Oxoglutarate; (S)-3-Hydroxyisobutyryl-CoA; 3-Hydroxyisobutyrate; CDP-1,2-diisohexadecanoylglycerol; Diisohexadecanoylphosphatidylserine; N2-Succinyl-L-ornithine; N-Succinyl-L-glutamate 5-semialdehyde; NAD; Betaine aldehyde; NADH; BET; Diisohexadecanoylphosphatidylglycerophosphate; Diisohexadecanoylphosphatidylglycerol; gly-asp-L; L-Aspartate; GTP; Sulfate; GDP; APS; dCMP; Adenylosuccinate; Cytidine; CTP; 4-phosphopantothenate; (R)-4'-Phosphopantothenoyl-L-cysteine; UDP-glucose; UDPglucuronate; L-Glutamyl 5-phosphate; O2; Catechol; 2-Hydroxymuconic semialdehyde; 10-Formyltetrahydrofolate; 10-Formyl-THF-L-glutamate; N-Acetyl-L-glutamate; Deoxycytidine; Succinate; D-fructose-6-phosphate; D-fructose-1,6-bisphosphate; 1-Acyl-sn-glycero-3-phosphoethanolamine hexadec-9-enoyl; Glycerophosphoethanolamine; hexadecenoate; 3-Oxopropanoate; Pb; L-histidinol-phosphate; imidazole acetol-phosphate; UroporphyrinogenI; CoproporphyrinogenI; Dihydroneopterin; Glycolaldehyde; 6-hydroxymethyl dihydropterin; NH3; H2O2; 7,8-Dihydroneopterin 3'-triphosphate; Dihydroneopterin phosphate; AICAR; 5-Amino-4-imidazolecarboxyamide; Glycerol-3-phosphate; CDP-1,2-diisopentadecanoylglycerol; Diisopentadecanoylphosphatidylglycerophosphate; FADH2; FAD; fa4coa; 1-anteisopentadecanoyl-sn-glycerol 3-phosphate; 1-tetradecanoyl-sn-glycerol 3-phosphate; 1,2-ditetradecanoyl-sn-glycerol 3-phosphate; 1,2-diisohexadecanoyl-sn-glycerol 3-phosphate; 2,3-Dihydroxy-isovalerate; 3-Methyl-2-oxobutanoate; (R)-3-Hydroxyoctanoyl-[acyl-carrier protein]; (2E)-Octenoyl-[acp]; fa11coa; 1-isoheptadecanoyl-sn-glycerol 3-phosphate; D-Ribulose5-phosphate; Formate; 3-4-dihydroxy-2-butanone4-phosphate; 12-methyl-3-hydroxy-tetra-decanoyl-ACP; 12-methyl-trans-tetra-dec-2-enoyl-ACP; Glycerone-phosphate; 2-Phenylacetamide; PACT; LACT; Galactose; Quinolinate.

Boundary reactions, cytosol, leaves the system: Iminoaspartate; S-(Hydroxymethyl)glutathione; S-Formylglutathione; 5-Methylthioadenosine; Adenine; 5-Methylthio-D-ribose; CDP-1,2-diisotetradecanoylglycerol; Diisotetradecanoylphosphatidylserine; D-Arabinose5-phosphate; Bis(5'-adenosyl) pentaphosphate; 8-methyl-3-hydroxy-decanoyl-ACP; 8-methyl-trans-dec-2-enoyl-ACP; D-Erythrose4-phosphate; 4-Phosphoerythronate; two disacharide linked murein units, tetrapeptide corsslinked tetrapeptide (A2pm->D-ala) (middle of chain); two linked disacharide tetrapeptide murein units (uncrosslinked, middle of chain); 3-Oxo-2-methylpropanoate; Propionyl-CoA; Orotidylic acid; UMP; 4-Methyl-5--2-phosphoethyl-thiazole; 4-Amino-2-methyl-5-diphosphomethylpyrimidine; Thiamine phosphate; 2-dodecanoyl-sn-glycerol 3-phosphate; ddca; NADP; 5-Methyltetrahydrofolate; NADPH; 5-10-Methylenetetrahydrofolate; S-Adenosyl-homocysteine; 5-Methyltetrahydropteroyltri-L-glutamate; S-Adenosyl-L-methionine; Tetrahydropteroyltri-L-glutamate; dATP; Uridine; dADP; 1,2-Diacyl-sn-glycerol ditetradec-7-enoyl; 1,2-ditetradec-7-enoyl-sn-glycerol 3-phosphate; XAN; XTP; XMP; 1,2-Dianteisoheptadecanoyl-sn-glycerol; 1,2-dianteisoheptadecanoyl-sn-glycerol 3-phosphate; Octodecanoyl-ACP; strcoa; Indoleglycerol phosphate; Glyceraldehyde3-phosphate; indol; 1-dodecanoyl-sn-glycerol 3-phosphate; Maltopentaose; Glucose-1-phosphate; Maltotetraose; Lipid A disaccharide; Lipid IV(A); UDP-MurNAc; L-alanine-D-glutamate-meso-2,6-diaminoheptanedioate-D-alanine; UDP-N-acetylmuramoyl-L-alanyl-D-gamma-glutamyl-meso-2,6-diaminopimelate-D-alanine; 3-Deoxy-D-manno-octulosonate8-phosphate; Gly-Phe; L-Phenylalanine; 4-Phospho-L-aspartate; L-Proline; Na+; CDP-1,2-ditetradec-7-enoylglycerol; 3-Hydroxy-L-kynurenine; L-Alanine; 3-Hydroxyanthranilate; Pyridoxamine phosphate; Pyridoxal phosphate; 2-octadec-11-enoyl-sn-glycerol 3-phosphate; octadecenoate; cAMP; Butyryl-ACP; Malonyl-acyl-carrierprotein-; 3-Oxohexanoyl-[acp]; L-Histidine; Urocanate; Hexanoyl-CoA; 3-Oxooctanoyl-CoA; 5-methyl-3-hydroxy-hexanoyl-ACP; 5-methyl-trans-hex-2-enoyl-ACP; Cd2+; H2S2O3; trdrd; Acetate; Sulfite; trdox; L-Glutamine; L-Asparagine; 2-Methylbutyryl-CoA; Tiglyl-CoA; CDP-1,2-ditetradecanoylglycerol; phosphatidylserine ditetradecanoyl; 3-Carboxy-1-hydroxypropyl-ThPP; S-Succinyldihydrolipoamide; Hexadecenoyl-ACP; Cbl; CDP-1,2-dihexadec-9-enoylglycerol; phosphatidylserine dihexadec-9-enoyl; Glycerophosphoglycerol; Glycerol; 2-Isopropylmalate; H2CO3; Holo-[carboxylase]; Carboxybiotin-carboxyl-carrier protein; H2S; Shikimate; 3-phosphoshikimate; Nicotinate ribonucleotide; Nicotinate D-ribonucleoside; Prephenate; p-hydroxyphenylpyruvate; D-Mannose1-phosphate; GDP-mannose; 3-phosphoadenylylsulfate; Octanoyl-CoA; (2E)-Octenoyl-CoA; 3MOP; 2-Methyl-1-hydroxybutyl-TPP; LL-2,6-Diaminopimelate; meso-2,6-Diaminopimelate; Guanosine 3',5'-bis(diphosphate); L-alanylglycine; Nitrite; Menaquinone 8; Menaquinol 8; Inosine; Porphobilinogen; Hydroxymethylbilane; Acetylphosphate; Hexanoyl-ACP; 3-oxooctanoyl-acp; phosphatidylethanolamine ditetradecanoyl; 2-Acyl-sn-glycero-3-phosphoethanolamine dodecanoyl; Dephospho-CoA; 2-Deoxy-D-gluconate; 3-Dehydro-2-deoxy-D-gluconate; ITP; Phosphoribosyl-ATP; 7-methyl-3-hydroxy-octanoyl-ACP; 7-methyl-trans-oct-2-enoyl-ACP; 2-Demethylmenaquinone 8; 2-Demethylmenaquinol 8; 1,3-Bisphospho-D-glycerate; Inositol 1-phosphate; L-Inositol; S-Dihydroorotate; Orotate; 5-Dehydro-4-deoxy-D-glucuronate; 2,5-Diketo-3-deoxy-D-gluconate.

Boundary reactions, cytosol, leaves the system: UroporphyrinogenIII; phosphatidylserine dioctadecanoyl; phosphatidylethanolamine dioctadecanoyl; (S)-3-Hydroxybutyryl-CoA; Acetoacetyl-CoA; Undecaprenylphosphate; UDPMurAc(oyl-L-Ala-D-gamma-Glu-L-Lys-D-Ala-D-Ala); MurAc(oyl-L-Ala-D-gamma-Glu-L-Lys-D-Ala-D-Ala)-diphospho- undecaprenol; Ca2+; DAHP; 5-Dehydroquinate; ADPglucose; Dodecanoyl-ACP; (2E)-Dodecenoyl-[acp]; Cu2+; Cob(I)yrinate diamide; Triphosphate; Adenosyl cobyrinate diamide; Tetrahydrofolate; L-Argininosuccinate; L-Arginine; Lauroyl-CoA; L-Histidinol; 1-octadec-11-enoyl-sn-glycerol 3-phosphate; Homogentisate; 4-Maleylacetoacetate; CDP-1,2-dianteisopentadecanoylglycerol; Dianteisopentadecanoylphosphatidylserine; (2E)-Dodecenoyl-CoA; GMP; Guanosine; dTDPglucose; Riboflavin; Reduced riboflavin; L-2-Lysophosphatidylethanolamine; UTP; Acetaldehyde; 2-C-methyl-D-erythritol4-phosphate; N-Acetyl-L-aspartate; Selenomethionine; Se-Adenosylselenomethionine; (R)-3-Hydroxybutanoyl-[acyl-carrier protein]; But-2-enoyl-[acyl-carrier protein]; 2,5-Diamino-6-(5'-triphosphoryl-3',4'-trihydroxy-2'-oxopentyl)- amino-4-oxopyrimidine; 4-(Phosphonooxy)-threonine; 2-Amino-3-oxo-4-phosphonooxybutyrate; Thymidine; TTP; dTDP; 2-methyl-3-hydroxy-butyryl-CoA; 2-Methylacetoacetyl-CoA; Chorismate; Anthranilate; Palmitoyllipoteichoic acid (n=24), linked, unsubstituted; Palmitoyllipoteichoic acid (n=24), linked, N-acetyl-D-glucosamine; gly-pro-L; dGTP; dGDP; Phosphatidylglycerophosphate dihexadec-9-enoyl; Phosphatidylglycerol dihexadec-9-enoyl; dGMP; Deoxyguanosine; fa4; Acetoacetyl-ACP; 2-Acyl-sn-glycero-3-phosphoethanolamine (n-C16:0); Palmitate; 3-Oxooctodecanoyl-ACP; 3-Hydroxyoctodecanoyl-ACP; (R)-3-Hydroxybutanoate; L-Histidinal; D-Ribulose 1,5-bisphosphate; 1,2-diisotetradecanoyl-sn-glycerol 3-phosphate; Dianteisopentadecanoylphosphatidylglycerophosphate; L-3-Cyanoalanine; gamma-Glutamyl-beta-cyanoalanine; 1-Acyl-sn-glycero-3-phosphoglycerol hexadec-9-enoyl; N-Acetyl-D-glucosamine(anhydrous)N-Acetylmuramyl-tetrapeptide; N-Acetyl-D-glucosamine; 1,6-anhydrous-N-Acetylmuramyl-tetrapeptide; 2-Acyl-sn-glycero-3-phosphoglycerol dodecanoyl; (R)-3-Hydroxyacyl-[acyl-carrier protein]; 2,5-Diamino-6-(5'-phosphoribosylamino)-4-pyrimidineone; Dihydrolipoamide; Isobutyryl-CoA; beta-D-Glucose 6-phosphate; L-Lactate; Phenylpyruvate; 2-Hydroxyphenylacetate; Ni2+; 1-hexadecanoyl-sn-glycerol 3-phosphate; O-Succinyl-L-homoserine; Homocysteine; HMA; (2E)-Tetradecenoyl-[acp]; Formamidopyrimidine nucleoside triphosphate; 2,5-Diaminopyrimidine nucleoside triphosphate; Octadecanoyl-ACP; 1-octadecanoyl-sn-glycerol 3-phosphate; 1,2-Diisopentadecanoyl-sn-glycerol; 1,2-diisopentadecanoyl-sn-glycerol 3-phosphate; 2-Methylcitrate; Glycerophosphocholine; Choline; Glyoxalate; Anteisopentadecanoyllipoteichoic acid (n=24), linked, unsubstituted; Anteisopentadecanoyllipoteichoic acid (n=24), linked, N-acetyl-D-glucosamine; CDP-1,2-dihexadecanoylglycerol; Phosphatidylglycerophosphate dihexadecanoyl; O-Acetyl-L-homoserine; K+; Decanoyl-ACP; 3-oxododecanoyl-acp; (S)-Hydroxydecanoyl-CoA; (2E)-Decenoyl-CoA; 2-Octaprenyl-3-methyl-5-hydroxy-6-methoxy-1,4-benzoquinone; HMG-CoA; 3-Methylglutaconyl-CoA; 5-10-Methenyltetrahydrofolate; hexadecanoyl-acp; Palmitoyl-CoA; 1,2-Diacyl-sn-glycerol dioctadec-11-enoyl; 1,2-dioctadec-11-enoyl-sn-glycerol 3-phosphate; KDO; L-Aspartate4-semialdehyde; Dihydrodipicolinate; 1,2-Diacyl-sn-glycerol dihexadecanoyl; 1,2-dihexadecanoyl-sn-glycerol 3-phosphate; (S)-3-Hydroxydodecanoyl-CoA; Glycerate; Tartronate semialdehyde; Gly-Tyr; L-Tyrosine; CDP-1,2-dioctadec-11-enoylglycerol; Phosphatidylglycerophosphate dioctadec-11-enoyl; 1-Pyrroline-5-carboxylate; 2-octadecanoyl-sn-glycerol 3-phosphate; ocdca; fa3coa; 1-isopentadecanoyl-sn-glycerol 3-phosphate; 3-oxotetradecanoyl-acp; Urate; Isocitrate; Isopentenyldiphosphate; all-trans-Hexaprenyl diphosphate; all-trans-Heptaprenyl diphosphate; N-Carbamoyl-L-aspartate; L-Methionine; Aminoacetone; 2-Oxopropanal; Succinyl-CoA.

Boundary reactions, cytosol, leaves the system: L-Homoserine; Guanosine 5'-triphosphate,3'-diphosphate; L-Malate; 2-Acyl-sn-glycero-3-phosphoethanolamine octadec-11-enoyl; IDP; tRNA-Glu; L-Glutamyl-tRNA-Glu; Heme; Farnesyldiphosphate; hemeO; Methylisocitrate; 3-Methyl-1-hydroxybutyl-TPP; S-(3-Methylbutanoyl)-dihydrolipoamide-E; FMN; Sedoheptulose 1,7-bisphosphate; Undecaprenyl-diphospho-N-acetylmuramoyl-(N-acetylglucosamine)-L-alanyl-D-glutamyl-L-lysyl-D-alanyl-D-alanine; Undecaprenyl-diphospho-N-acetylmuramoyl-(N-acetylglucosamine)-L-alanyl-D-glutaminyl-L-lysyl-D-alanyl-D-alanine; 5-Aminolevulinate; Malonyl-CoA; 1,2-dioctadecanoyl-sn-glycerol 3-phosphate; Gly-Gln; Benzamide; Benzoate; Phosphopantetheine; Deoxyadenosine; 1,6-anhydrous-N-Acetylmuramate; MurNAc 6-phosphate; Phosphoribosyl-AMP; phosphoribosylformiminoaicar-phosphate; 2-Keto-3-deoxy-6-phosphogluconate; Precorrin 2; Sirohydrochlorin; 2-Acyl-sn-glycero-3-phosphoethanolamine tetradecanoyl; Myristic acid; L-Isoleucine; 11-methyl-3-hydroxy-dodecanoyl-ACP; 11-methyl-trans-dodec-2-enoyl-ACP; Tetrahydrobiopterin; Dihydrobiopterin; (S)-3-Hydroxyhexadecanoyl-CoA; (2E)-Hexadecenoyl-CoA; Mevalonic acid; D-Glucosamine phosphate; 2,3-Dihydroxy-3-methylvalerate; (R)-3-Hydroxy-3-methyl-2-oxopentanoate; 4--1-D-Ribitylamino-5-aminouracil; 6-7-Dimethyl-8--1-D-ribityllumazine; Diisohexadecanoylphosphatidylethanolamine; S-Ribosylhomocysteine; ala-L-Thr-L; L-Threonine; 6-methyl-3-hydroxy-octanoyl-ACP; 6-methyl-trans-oct-2-enoyl-ACP; D-Alanine; D-Glutamate; 2-Oxobutyrate; 2-Acyl-sn-glycero-3-phosphoethanolamine (n-C18:0); L-Glutamate1-semialdehyde; ribose-5-phosphate; RNA transcription; 3-Dehydroshikimate; (2E)-Decenoyl-[acp]; Acrylyl-CoA; 2-Octaprenyl-3-methyl-5-hydroxy-6-methoxy-1,4-benzoquinol; D-Tagatose 6-phosphate; D-Tagatose 1,6-biphosphate; 4-Guanidinobutanamide; 4-Guanidinobutanoate; Xanthosine; D-Ribose; 5-Phosphoribosylamine; 2-phospho-4--cytidine5-diphospho-2-C-methyl-D-erythritol; 2-C-methyl-D-erythritol2-4-cyclodiphosphate; (R)-3-hydroxy-cis-dodec-5-enoyl-[acyl-carrier protein]; trans-3-cis-5-dodecenoyl-[acyl-carrier protein]; Hydroxypyruvate; CDP-1,2-dioctadecanoylglycerol; phosphoribulosylformimino-AICAR-phosphate; CDP-1,2-dianteisoheptadecanoylglycerol; Dianteisoheptadecanoylphosphatidylserine; R-3-hydroxypalmitoyl-acyl-carrierprotein-; 3-oxohexadecanoyl-acp; N-Acetyl-D-glucosamine 6-phosphate; apo-ACP; 2-keto-3-deoxygluconate; HCN; Thiocyanate; 4-Imidazolone-5-propanoate; N-Formimino-L-glutamate; Adenosine; L-Valine; D-Lactate; two linked disacharide pentapeptide and tetrapeptide murein units (uncrosslinked, middle of chain); Biotinyl-5-AMP; Apo-[carboxylase]; Glycogen; 1-Acyl-sn-glycero-3-phosphoglycerol octadecanoyl; Deoxyuridine; dUMP; (R)-3-hydroxy-cis-vacc-11-enoyl-[acyl-carrier protein]; trans-3-cis-11-vacceoyl-[acyl-carrier protein]; Gly-Cys; 1-tetradec-7-enoyl-sn-glycerol 3-phosphate; tetradecenoate; Cytochrome c2+; Cytochrome c3+; 4-Hydroxybenzoate; Solanesyl diphosphate; Nonaprenyl-4-hydroxybenzoate; applipoprotein; phosphatidylethanolamine dihexadecanoyl; Lipoprotein; 1,2-didodecanoyl-sn-glycerol 3-phosphate; CDP-1,2-didodecanoylglycerol; 2-hexadec-9-enoyl-sn-glycerol 3-phosphate; O2-; 14-methyl-3-hydroxy-hexa-decanoyl-ACP; 14-methyl-trans-hexa-dec-2-enoyl-ACP; D-3-Hydroxydodecanoyl-[acp]; 3-Oxoadipate; 3-Oxoadipyl-CoA; Agmatine; CoproporphyrinogenIII; ProtoporphyrinogenIX; beta-D-Glucose 1-phosphate; Aminoacetaldehyde; Carnitine; Toxopyrimidine; 4-Amino-5-phosphomethyl-2-methylpyrimidine; Xylose; Acetyl-maltose; Ala-Gln; UDP-2,3-bis(3-hydroxytetradecanoyl)glucosamine; Lipid X; Mercaptopyruvate; Phosphatidylglycerol dihexadecanoyl; 2-Acyl-sn-glycero-3-phosphoglycerol hexadecanoyl; Maltohexaose; Nicotinamide ribonucleotide; N-Ribosylnicotinamide; Ala-Leu; L-Leucine; dUTP; dUDP; O-Phospho-L-homoserine; N2-Succinyl-L-arginine; L-Lysine; L-beta-Lysine; 4--cytidine5-diphospho-2-C-methyl-D-erythritol; phosphatidylserine didodecanoyl.

Boundary reactions, cytosol, leaves the system: phosphatidylethanolamine didodecanoyl; 3-Phosphoglycerate; gly-glu-L; Inositol 3-phosphate; D-Galacturonate; D-Tagaturonate; 5-O--1-Carboxyvinyl-3-phosphoshikimate; 15-methyl-3-hydroxy-hexa-decanoyl-ACP; 15-methyl-trans-hexa-dec-2-enoyl-ACP; Geranoyl-CoA; Isohexenyl-glutaconyl-CoA; fa12; fa12coa; UDP-galactose; AppppA; BIOT; tRNA(Pro); L-Prolyl-tRNA(Pro); 1-Acyl-sn-glycero-3-phosphoethanolamine tetradecanoyl; Neu5Ac; N-Acetyl-D-mannosamine; Protein biosynthesis; Tetradecenoyl-CoA; n-acetylglutamyl-phosphate; Dianteisopentadecanoylphosphatidylethanolamine; Decanoyl-CoA; UDP-N-acetylmuramoyl-L-alanyl-D-glutamate; UDP-N-acetylmuramoyl-L-alanyl-D-gamma-glutamyl-meso-2-6-diaminopimelate; dTMP; (R)-3-hydroxy-cis-palm-9-eoyl-[acyl-carrier protein]; trans-3-cis-9-palmitoleoyl-[acyl-carrier protein]; GDP-L-rhamnose; GDP-4-oxo-L-rhamnose; phosphatidylethanolamine dihexadec-9enoyl; 4-Oxobutanoate; Oxopent-4-enoate; 1-Hydroxy-2-methyl-2-butenyl 4-diphosphate; DMAPP; Phosphatidylglycerophosphate dioctadecanoyl; Phosphatidylglycerol dioctadecanoyl; L-Kynurenine; 2-Acyl-sn-glycero-3-phosphoglycerol octadecanoyl; Oxalate; Phosphatidylglycerophosphate ditetradec-7-enoyl; Phosphatidylglycerol ditetradec-7-enoyl; 1-Acyl-sn-glycero-3-phosphoglycerol tetradec-7-enoyl; Allantoin; (R)-3-Hydroxydecanoyl-[acyl-carrier protein]; 3-oxodecanoyl-acp; D-erythro-imidazol-glycerol-phosphate; Diisoheptadecanoylphosphatidylglycerophosphate; Diisoheptadecanoylphosphatidylglycerol; 1,2-dihexadec-9-enoyl-sn-glycerol 3-phosphate; Guanine; Imidazole acetaldehyde; 4-Imidazoleacetate; 1,2-dianteisopentadecanoyl-sn-glycerol 3-phosphate; D-3-Hydroxyhexanoyl-[acp]; 6-Phospho-D-gluconate; 5-Formyltetrahydrofolate; L-Tryptophan; 5'-Phosphoribosyl-4-carboxy-5-aminoimidazole; SAICAR; N-Acetyl-D-glucosamine(anhydrous)N-Acetylmuramyl-tripeptide; L-alanine-D-glutamate-meso-2,6-diaminoheptanedioate; N-Acetyl-D-glucosamine(anhydrous)N-Acetylmuramic acid; trans,trans,cis-Geranylgeranyl diphosphate; Glutaryl-CoA; Crotonyl-CoA; D-Xylulose5-phosphate; 3-Isopropylmalate; 2-Isopropylmaleate; 2-isopropyl-3-oxosuccinate; 1,2-Diisohexadecanoyl-sn-glycerol; 2-Acyl-sn-glycero-3-phosphoglycerol tetradec-7-enoyl; Butyryl-CoA; Propionyl phosphate; Uracil; 1,2-Diacyl-sn-glycerol dioctadecanoyl; Gly-Leu; 2-hexadecanoyl-sn-glycerol 3-phosphate; Acetyl-ACP; L-Methionine S-oxide; Amylotriose; Undecaprenyl-diphospho-N-acetylmuramoyl-(N-acetylglucosamine)-L-alanyl-gamma-D-glutamyl-L-lysyl-D-alanyl-D-alanine; Undecaprenyl-diphospho-N-acetylmuramoyl-(N-acetylglucosamine)-L-alanyl-D-isoglutaminyl-L-lysyl-D-alanyl-D-alanine; Carbamoylphosphate; Adenosine 3-5-bisphosphate; Glycerone; S-(2-Methylbutanoyl)-dihydrolipoamide-E; UDP-N-acetylmuramoyl-L-alanine; FAICAR; 2-Phospho-D-glycerate; ala-L-glu-L; Protocatechuate; Hexadecenoyl-CoA; Cytosine; 5-phosphoribosyl-5-carboxyaminoimidazole; Cys-Gly; 2-Acyl-sn-glycero-3-phosphoglycerol tetradecanoyl; N-Formyl-GAR; GAR; Diisopentadecanoylphosphatidylserine; Diisopentadecanoylphosphatidylethanolamine; ala-L-asp-L; Inositol 4-phosphate; 2-Octaprenyl-3-methyl-6-methoxy-1,4-benzoquinone; Formamide; UDP-3-O-(beta-hydroxymyristoyl)-D-glucosamine; Methacrylyl-CoA; D-erythro-3-Methylmalate; ADPribose; 3-Oxodecanoyl-CoA; 4MOP; D-Fructose; (3S)-3-Hydroxyadipyl-CoA; Octanoyl-ACP; 1-Acyl-sn-glycero-3-phosphoethanolamine dodecanoyl; L-Lactaldehyde; 3-Hydroxy-3-(4-methylpent-3-en-1-yl)glutaryl-CoA; 7-Methyl-3-oxo-6-octenoyl-CoA; 8-Amino-7-oxononanoate; 7-8-Diaminononanoate; N-Succinyl-L-glutamate; Octadecenoyl-ACP; Dianteisopentadecanoylphosphatidylglycerol; N-5-phosphoribosyl-anthranilate; 1-(2-carboxyphenylamino)-1-deoxyribulose 5-phosphate; Ethanol; 13-methyl-3-hydroxy-tetra-decanoyl-ACP; 13-methyl-trans-tetra-dec-2-enoyl-ACP; phosphoserine; Thiamin; 1,2-Diisoheptadecanoyl-sn-glycerol; 1,2-diisoheptadecanoyl-sn-glycerol 3-phosphate; fa1coa; 1-isotetradecanoyl-sn-glycerol 3-phosphate; gamma-Glutamyl-3-aminopropiononitrile; R-3-Hydroxyoctadecanoyl-acyl-carrierprotein-; trans-octadec-2-enoyl-[acyl-carrier protein]; Acetoacetate; Fumarylacetoacetate; Dianteisoheptadecanoylphosphatidylglycerophosphate; Dianteisoheptadecanoylphosphatidylglycerol; 3-Oxopalmitoyl-CoA; Precorrin 1; 2-Oxo-3-hydroxy-4-phosphobutanoate; N-Carbamoylputrescine; Putrescine; phosphatidylserine dihexadecanoyl.

Boundary reactions, cytosol, leaves the system: 10-methyl-3-hydroxy-dodecanoyl-ACP; 10-methyl-trans-dodec-2-enoyl-ACP; 2-Acyl-sn-glycero-3-phosphoglycerol octadec-11-enoyl; (2E)-Hexenoyl-[acp]; Deamido-NAD; Isovaleryl-CoA; Dimethylacryloyl-CoA; Phosphatidylglycerophosphate ditetradecanoyl; Phosphatidylglycerol ditetradecanoyl; 5-Amino-6--5-phosphoribosylaminouracil; 2-Octaprenyl-6-methoxy-1,4-benzoquinol; 2-Octaprenyl3-methyl-6-methoxy- 1,4-benzoquinol; Isopentadecanoyllipoteichoic acid (n=24), linked, unsubstituted; Isopentadecanoyllipoteichoic acid (n=24), linked, N-acetyl-D-glucosamine; Propionyladenylate; UppppU; 1-Acyl-sn-glycero-3-phosphoglycerol hexadecanoyl; Butyrate; NO; Nitrate; (S)-Hydroxyoctanoyl-CoA; 1-isohexadecanoyl-sn-glycerol 3-phosphate; 6-phospho-D-glucono-1-5-lactone; Oxidized glutathione; UDP-3-O-(beta-hydroxymyristoyl)-N-acetylglucosamine; Farnesylfarnesylgeraniol; 3-Octaprenyl-4-hydroxybenzoate; Sedoheptulose7-phosphate; 1,2-Dianteisopentadecanoyl-sn-glycerol; PAN; 1,6-anhydrous-N-Acetylmuramyl-tripeptide; L-Methionine (R)-S-oxide; Aminoethanol; CMP-KDO; 3-Oxododecanoyl-CoA; 4-Hydroxy-L-threonine; D-Altronate; Cobinamide; Adenosyl cobinamide; 4-Hydroxy-2-oxoglutarate; UDP-N-acetylglucosamine enolpyruvate; Zn2+; 9-methyl-3-hydroxy-decanoyl-ACP; 9-methyl-trans-dec-2-enoyl-ACP; N-Pantothenoylcysteine; D-mannose-6-phosphate; 2-Acyl-sn-glycero-3-phosphoethanolamine tetradec-7-enoyl; deoxyribose-5-phosphate; Thyminose; 1-Acyl-sn-glycero-3-phosphoethanolamine hexadecanoyl; Lipoylprotein; S-Aminomethyldihydrolipoylprotein; Oxidizedferredoxin; Reducedferredoxin; Diisotetradecanoylphosphatidylethanolamine; Mn2+; (2E)-Tetradecenoyl-CoA; Melibiose; Propionate; fa1; Geranylgeranyl diphosphate; pendp; Melitose; Sucrose; Phosphatidylglycerophosphate didodecanoyl; Phosphatidylglycerol didodecanoyl; 5'-Phosphoribosylformylglycinamidine; AIR; 4-Hydroxy-2-oxovalerate; 1-Acyl-sn-glycero-3-phosphoglycerol dodecanoyl; Hg2+; trans-Octodec-2-enoyl-ACP; 2-tetradecanoyl-sn-glycerol 3-phosphate; Diisotetradecanoylphosphatidylglycerophosphate; Diisotetradecanoylphosphatidylglycerol; CDP-1,2-diisoheptadecanoylglycerol; Diisoheptadecanoylphosphatidylserine; Undecaprenyl diphospho N-acetyl-glucosamine; Hg; phosphatidylserine dioctadec-11-enoyl; Ala-Ala; UDP-N-acetylmuramoyl-L-alanyl-gamma-D-glutamyl-L-lysine; glutaredoxin (reduced); glutaredoxin (oxidized); ADC; Lauroyl-KDO2-lipid IV(A); kdo2-lipid iva; Calomide; (S)-Hydroxyhexanoyl-CoA; 3-Oxohexanoyl-CoA; 2-Phosphoglycolate; Glycolate; Fe2+; fe3; Chitobiose; 4a-Hydroxytetrahydrobiopterin; Glycerophosphoserine; dAMP; D-glucose-6-phosphate; Tetradecenoyl-ACP; 2-Octaprenylphenol; 1-anteisoheptadecanoyl-sn-glycerol 3-phosphate; Peptide-L-methionine; Peptide-L-methionine (R)-S-oxide; D-Mannonate; D-Fructuronate; 4-Aminobutanal; GABA; fa11; Ala-His; 3-Phosphonooxypyruvate; D-Galactose 1-phosphate; Dianteisoheptadecanoylphosphatidylethanolamine; Dihydrolipolprotein; KDO-lipid IV(A); Gly-Met; (2E)-Hexadecenoyl-[acp]; 4-methyl-3-hydroxy-hexanoyl-ACP; 4-methyl-trans-hex-2-enoyl-ACP; 1-Acyl-sn-glycero-3-phosphoethanolamine tetradec-7-enoyl; Pantoate; 2-Dehydropantoate; cis-Aconitate; D-Glucosamine1-phosphate; N-Acetyl-D-glucosamine1-phosphate; Stearoyllipoteichoic acid (n=24), linked, unsubstituted; Stearoyllipoteichoic acid (n=24), linked, N-acetyl-D-glucosamine; fa3; Siroheme; L-2-Amino-acetoacetate; Dethiobiotin; N-Acetyl-D-galactosamine 6-phosphate; D-Galactosamine 6-phosphate; Stachyose; phosphatidylserine ditetradec-7-enoyl; phosphatidylethanolamine ditetradec-7-enoyl; dTDP-rhamnose; D-Glyceraldehyde; 1-hexadec-9-enoyl-sn-glycerol 3-phosphate; TRHL; 1-Acyl-sn-glycero-3-phosphoglycerol tetradecanoyl; Isohexadecanoyllipoteichoic acid (n=24), linked, unsubstituted; Isohexadecanoyllipoteichoic acid (n=24), linked, N-acetyl-D-glucosamine; Citrulline; 2-tetradec-7-enoyl-sn-glycerol 3-phosphate; (R)-3-Hydroxybutanoyl-CoA; three disacharide linked murein units (tetrapeptide crosslinked tetrapeptide (A2pm->D-ala) & tetrapeptide corsslinked tetrapeptide (A2pm->D-ala)) (middle of chain); three disacharide linked murein units (tetrapeptide crosslinked tetrapeptide (A2pm->D-ala), one uncrosslinked tetrapaptide) (middle of chain); two disacharide linked murein units, pentapeptide crosslinked tetrapeptide (A2pm->D-ala) (middle of chain); 1,2-Diacyl-sn-glycerol didodecanoyl.

Boundary reactions, cytosol, leaves the system: Dihydrofolate; Folate; 2-Oxo-3-hydroxyisovalerate; L-Rhamnose; L-Rhamnulose; cis-2-Methylaconitate; (S)-3-Hydroxytetradecanoyl-CoA; met-L-ala-L; 2-Octaprenyl-6-hydroxyphenol; Acetol; XDP; L-Glutamate5-semialdehyde; Acrylate; Acrylamide; Cyanate; Carbamate; GppppG; 5-Hydroxyisourate; 5-Hydroxy-2-oxo-4-ureido-2,5-dihydro-1H-imidazole-5-carboxylate; Tartrate; Palmitoyl-ACP; Geranyldiphosphate; Vitamin B12; Undecaprenyl-diphospho-N-acetylmuramoyl-(N-acetylglucosamine)-L-alanyl-D-glutaminyl-meso-2,6-diaminopimeloyl-D-alanyl-D-alanine; Citrate; phosphatidylethanolamine dioctadec-11-enoyl; UDP-N-acetylmuramoyl-L-alanyl-D-glutamyl-6-carboxy-L-lysyl-D-alanyl- D-alanine; beta-D-Glucose; Peptidoglycan polymer (n-1 subunits); Bactoprenyl diphosphate; Peptidoglycan polymer (n subunits); 2-Acyl-sn-glycero-3-phosphoethanolamine hexadec-9-enoyl; Pantetheine; dITP; dIMP; dIDP; beta-Alanine; 3-Aminopropanal; (2E)-Hexenoyl-CoA; 4-Nitrophenyl phosphate; PNP; Diisoheptadecanoylphosphatidylethanolamine; (R)-3-hydroxy-cis-myristol-7-eoyl-[acyl-carrier protein]; trans-3-cis-7-myristoleoyl-[acyl-carrier protein]; Deoxyinosine; L-Rhamnulose 1-phosphate; Acetamide; Pimeloyl-CoA; Decanoate; tetrahydrodipicolinate; N-Succinyl-L-2-amino-6-oxopimelate; 2-Acetamido-5-oxopentanoate; Indole-3-acetamide; Indoleacetate; Propanal; Optal; Phosphatidylglycerol dioctadec-11-enoyl; Myristoyllipoteichoic acid (n=24), linked, unsubstituted; Myristoyllipoteichoic acid (n=24), linked, N-acetyl-D-glucosamine; Protein dithiol; Protein disulfide; Cystathionine; Allophanate; Diisopentadecanoylphosphatidylglycerol; 2-Aceto-2-hydroxybutanoate; 1-Acyl-sn-glycero-3-phosphoglycerol octadec-11-enoyl; L-Lyxulose; L-Lyxose; Glucuronate; 1,2-Diisotetradecanoyl-sn-glycerol; N-Formylkynurenine; Protoporphyrin; 3-Oxotetradecanoyl-CoA; ALCTT; (R)-S-Lactoylglutathione; 5-Amino-6--5-phosphoribitylaminouracil; 3-oxoadipate-enol-lactone; gly-asn-L; Isotetradecanoyllipoteichoic acid (n=24), linked, unsubstituted; Isotetradecanoyllipoteichoic acid (n=24), linked, N-acetyl-D-glucosamine; Ornithine; 2-Acyl-sn-glycero-3-phosphoglycerol hexadec-9-enoyl; Octadecenoyl-CoA; Pretyrosine; 1,2-Diacyl-sn-glycerol ditetradecanoyl; THF-L-glutamate; Maltoheptaose; N-Succinyl-L-2,6-diaminopimelate; 2-Octaprenyl-6-methoxyphenol; 1,2-Diacyl-sn-glycerol dihexadec-9-enoyl; Manninotriose; 3-Ketoglutaryl-ACP-methyl-ester; 3-Hydroxyglutaryl-ACP-methyl-ester; alpha-L-Rhamnose; beta-L-Rhamnose; (2R,5Z)-4-methyl-5-[2-(phosphonatooxy)ethylidene]-2,5-dihydro-1,3-thiazole-2-carboxylate; O-[S-(6-methoxycarbonylhexanoyl)pantetheine-4'-phosphoryl]-L-serine(1-) residue; Methanol; 7-Hydroxy-7-oxoheptanoyl-[acyl-carrier protein]; 8-amino-2,12,12-trihydroxy-4,4a,5a,6,9,10,11,11a,12,12a-decahydro-[1,3,2]dioxaphosphinino[4',5':5,6]pyrano[3,2-g]pteridine 2-oxide; Thiocarboxylated-MPT-synthases; Molybdopterin; C-terminal Gly-Gly residue; MPT-Synthases [c0]; Carboxyadenylated-MPT-synthases; A(H2); an oxidized electron carrier; (8S)-3',8-cyclo-7,8-dihydroguanosine 5'-triphosphate; Enoylpimeloyl-ACP-methyl-esters; (2S,4S)-4-Hydroxy-2,3,4,5-tetrahydrodipicolinate; 3-hydroxypimeloyl-ACP-methyl-esters; Molybdate; 5'-O-{[({[(5aR,8R,9aR)-2-amino-4-oxo-6-sulfanyl-7-sulfido-3,5,5a,8,9a,10-hexahydro-4H-pyrano[3,2-g]pteridin-8-yl]methoxy}phosphinato)oxy]phosphinato}adenosine; Mo-molybdopterin; Iminoglycine; C-terminal Gly-NH-CH(2)-C(O)SH residue; Enoylglutaryl-ACP-methyl-esters; Glutaryl-ACP-methyl-esters; Reduced-Flavoproteins; Cbi(II); Oxidized-Flavoproteins; bis(molybdenum cofactor); bis(guanylyl molybdopterin) cofactor; 4-O-Phospho-alpha-Kdo-(2->6)-lipid IVA; (2S)-2-amino-5-[(3-aminopropyl)amino]pentanoate; Spermidine; cis-3-Decenoyl-[acyl-carrier protein]; MCD; Malonyl-acp-methyl-ester; 2,5-diamino-6-ribitylamino-4(3H)-pyrimidinone 5'-phosphate; CO; FMNH2; DMAP; 3,3,4,5-tetramethyl-7-[(2S,3S,4R)-2,3,4-trihydroxy-5-(phosphonatooxy)pentyl]-2,3-dihydro-1H,7H-naphtho[1,8-fg]pteridine-9,11(8H,10H)-dione; 3-Ketopimeloyl-ACP-methyl-esters; Allysine; Adenylated-ThiS-Proteins; (S)-(+)-allantoin; MGD; 2-(2-Carboxy-4-methylthiazol-5-yl)ethyl phosphate; Cytochrome-C-red; Cytochrome-C-ox; Hydracrylic acid; Base Q; 7-Cyano-7-deazaguanine; (2Z)-3-(carbamoylamino)prop-2-enoate; (2Z)-3-aminoprop-2-enoate; (2Z)-3-(carbamoylamino)prop-2-eneperoxoic acid; (2Z)-3-aminoprop-2-eneperoxoic acid; (2R)-2-azaniumyl-4-{[(2R)-2-azaniumyl-2-carboxylatoethyl]sulfanyl}butanoate.

Boundary reactions, cytosol, leaves the system: 2-Octaprenyl-6-methoxy-1,4-benzoquinone; 2-Dehydro-3-deoxy-D-galactonate 6-phosphate; galacturonate; Oxidized-flavodoxins; Reduced-flavodoxins; Gcv-H; N(6)-octanoyl-L-lysine residue; (R)-Allantoin; 2-Oxo-6-aminocaproate; delta1-Piperideine-2-carboxylate; L-2-Amino-6-oxopimelate; Mg; 2-Amino-3-carboxymuconate semialdehyde; Formaldehyde; 5-Aminopentanoate; DNA; Protein; mRNA; Cl-; Co2+; Stearoylcardiolipin (B. subtilis); core oligosaccharide lipid A; Dimethylbenzimidazole; H+; ATP; ADP; H2O; Phosphate; 1,3-Propanediol; 3-Hydroxypropanal; Gulonate; 3-Dehydro-L-gulonate; D-arabino-6-Phospho-hex-3-ulose; 5-Aminopentanamide; 3-Sulfinoalanine; 3-Sulfinopyruvate; D-Aspartate; (E)-Cinnamate; D-methylmalonyl-CoA; Allantoate; Ureidoglycine; L-Fuculose; L-Fuculose1-phosphate; Salicylaldehyde; SALC; 6-O-phosphonato-beta-D-fructofuranose; 1,2-Dihydroxycyclohexa-3,5-diene-1-carboxylate; GLCN; D-Xylonolactone; Ribose 1-phosphate; cis-1,2-dihydroxybenzoate; alpha-D-Ribose 5-phosphate; L-Pipecolate; delta1-Piperideine-6-L-carboxylate; Glutaconyl-1-CoA; Thymine; deoxyribose-1-phosphate; L-Iditol; L-Sorbose; Dulcose; Ureidoglycolate; 4-Hydroxybutanoate; 4-Hydroxybutyryl-CoA; N-formyl-L-glutamate; Butanoylphosphate; N-Formyl-L-glutamate; GLUM; 4-Hydroxyphenylacetaldehyde; Benzaldehyde; PLCT; 2-Hydroxyglutarate; 2-Hydroxyglutaryl-CoA; deoxyribose 1-phosphate; (2S)-2-hydroxy-2-methyl-3-oxobutanoate; (1S,2S)-2-hydroxy-1-methylpropane-1,2,3-tricarboxylate; D-Citramalate; Citraconate; 2-Amino-acetoacetate; [Pyruvate kinase] phosphate; [Pyruvate kinase]; (1E)-1-methylprop-1-ene-1,2,3-tricarboxylate; alpha-D-Galactose; 5-Oxopentanoate; Glutarate; L-2-Aminoadipate; 2-Oxoadipate; Muconolactone; 1-O-phosphonato-D-mannitol; D-Mannitol; cis,cis-Muconate; gamma-glutamyl-putrescine; gamma-glutamyl-gamma-butyraldehyde; Dimethylglycine; Sarcosine; alpha,omega-Diamine; omega-Aminoaldehyde; 5-Formiminotetrahydrofolate; (4S,5S)-4,5-Dihydroxy-2,6-dioxohexanoate; Butanal; DKDI; 5-Deoxy glucuronic acid; D-Lysine; gamma-L-Glutamylputrescine; L-Rhamnonate; 2-Dehydro-3-deoxy-L-rhamnonate; 3'-AMP; (+/-)-trans-Acenaphthene-1,2-diol; Acenaphthoquinone; Cadaverine; Hydrouracil; D-Xylono-1,4-lactone; (2R,3S,4R)-2,3,4,5-tetrahydroxypentanoate; L-Rhamnofuranose; L-Rhamno-1,4-lactone; D-Galactono-1,4-lactone; Lactose-6-phosphate; 6-Phospho-D-galactose; 2,5-Dioxopentanoate; cis-1,2-Dihydronaphthalene-1,2-diol; 1,2-Naphthalenediol; 2-Dehydro-3-deoxy-D-galactonate; 3-Ureidopropanoate; Naphthalene; [Isocitrate dehydrogenase (NADP+)]; [Isocitrate dehydrogenase (NADP+)] phosphate.

Boundary reactions, extracellular, leaves the system: H+; Fumarate; Succinate; Pb; PPi; L-Proline; Na+; Cd2+; Cbl; Inosine; L-Glutamate; Cytidine; Ca2+; Cu2+; Thymidine; (R)-3-Hydroxybutanoate; NH3; Ni2+; K+; Glycerol; Phosphate; Deoxyadenosine; Uridine; Palmitate; D-Glucose; Deoxycytidine; Carnitine; Xylose; L-Aspartate; L-Alanine; XAN; Allantoin; Heme; D-Alanine; Galactose; Cytosine; Glycine; Thiamin; Acetoacetate; Butyrate; L-Lactate; Zn2+; Sulfate; BET; Myristic acid; Mn2+; Guanosine; Hg2+; Vitamin B12; Choline; Uracil; ocdca; Adenine; Calomide; H2O; Mg; fe3; O2; Methanol; CO2; Enterobactin; Fe-enterochlin.